Fatty acid biosynthesis in Fusobacterium varium ATCC 27725
Subsystem of 469618.10 (emmamglass/PATHGENN), a genome-scale metabolic model of Fusobacterium varium ATCC 27725. It holds 33 reactions and 13 genes.
The model file names no subsystems; reactions are grouped by the subsystem or pathway that their identifiers have in BiGG, VMH, KEGG or MetaCyc, so a group may be only a fragment of its pathway.
The model names genes by KEGG entries, such as ful:C4N20_09255. These are probably homologs, not this organism's own genes.

1. ACCOACr, EC 6.4.1.2
   ATP + Acetyl-CoA + H2CO3 => Malonyl-CoA + ADP + Phosphate + H+  (cytosol)
   Genes: ful:C4N20_09255 or fva:FV113G1_29190 or ful:C4N20_02750 or fva:FV113G1_07100 or ful:C4N20_16335

2. FabD, EC 2.3.1.39, 2.3.1.85, 2.3.1.86
   H+ + Malonyl-CoA + ACP <=> CoA + Malonyl-acyl-carrierprotein-  (cytosol)
   Genes: fva:FV113G1_30300

3. 3-oxo-hexanoyl-[acyl-carrier protein] synthase, EC 2.3.1.179, 2.3.1.180, 2.3.1.41
   Butyryl-ACP + Malonyl-acyl-carrierprotein- <=> CO2 + 3-Oxohexanoyl-[acp] + ACP  (cytosol)
   Genes: fva:FV113G1_30280

4. 3-Hydroxyhexanoyl-[Acyl-Carrier Protein] Reductase, EC 1.1.1.100, 2.3.1.85, 2.3.1.86
   D-3-Hydroxyhexanoyl-[acp] + NADP <=> 3-Oxohexanoyl-[acp] + NADPH  (cytosol)
   Genes: fva:FV113G1_21600 or dwd:DSCW_59070

5. 3-oxoacyl-[acyl-carrier-protein] synthase, EC 2.3.1.179, 2.3.1.180, 2.3.1.41
   Myristoyl-ACP + Malonyl-acyl-carrierprotein- <=> CO2 + 3-oxohexadecanoyl-acp + ACP  (cytosol)
   Genes: fva:FV113G1_30280

6. (3R)-3-Hydroxypalmitoyl-[acyl-carrier-protein]:NADP+ oxidoreductase, EC 1.1.1.100, 2.3.1.85, 2.3.1.86
   R-3-hydroxypalmitoyl-acyl-carrierprotein- + NADP + 2 H+ <=> 3-oxohexadecanoyl-acp + NADPH  (cytosol)
   Genes: fva:FV113G1_21600 or dwd:DSCW_59070

7. 3-oxo-decanoyl-[acyl-carrier protein] synthase, EC 2.3.1.179, 2.3.1.180, 2.3.1.41
   Octanoyl-ACP + Malonyl-acyl-carrierprotein- <=> CO2 + 3-oxodecanoyl-acp + ACP  (cytosol)
   Genes: fva:FV113G1_30280

8. (3R)-3-Hydroxydecanoyl-[acyl-carrier-protein]:NADP+ oxidoreductase, EC 1.1.1.100, 2.3.1.85, 2.3.1.86
   (R)-3-Hydroxydecanoyl-[acyl-carrier protein] + NADP <=> 3-oxodecanoyl-acp + NADPH + H+  (cytosol)
   Genes: fva:FV113G1_21600 or dwd:DSCW_59070

9. Beta-Ketoacyl-Acp Synthetase, EC 2.3.1.179, 2.3.1.180, 2.3.1.41
   Dodecanoyl-ACP + Malonyl-acyl-carrierprotein- <=> CO2 + 3-oxotetradecanoyl-acp + ACP  (cytosol)
   Genes: fva:FV113G1_30280

10. 3-Oxo-Meristoyl-[Acyl-Carrier Protein] Reductase, EC 1.1.1.100, 2.3.1.85, 2.3.1.86
   HMA + NADP <=> 3-oxotetradecanoyl-acp + NADPH  (cytosol)
   Genes: fva:FV113G1_21600 or dwd:DSCW_59070

11. 3-oxo-octanoyl-[acyl-carrier protein] synthase, EC 2.3.1.179, 2.3.1.180, 2.3.1.41
   Hexanoyl-ACP + H+ + Malonyl-acyl-carrierprotein- <=> CO2 + 3-oxooctanoyl-acp + ACP  (cytosol)
   Genes: fva:FV113G1_30280

12. (3R)-3-Hydroxyoctanoyl-[acyl-carrier-protein]:NADP+ oxidoreductase, EC 1.1.1.100, 2.3.1.85, 2.3.1.86
   (R)-3-Hydroxyoctanoyl-[acyl-carrier protein] + NADP <=> 3-oxooctanoyl-acp + NADPH + H+  (cytosol)
   Genes: fva:FV113G1_21600 or dwd:DSCW_59070

13. Acetoacetyl-[Acyl-Carrier Protein] Synthase, EC 2.3.1.179, 2.3.1.180, 2.3.1.41
   Acetyl-ACP + Malonyl-acyl-carrierprotein- <=> CO2 + Acetoacetyl-ACP + ACP  (cytosol)
   Genes: fva:FV113G1_30280

14. (3R)-3-Hydroxybutanoyl-[acyl-carrier protein]:NADP+ oxidoreductase, EC 1.1.1.100, 2.3.1.85, 2.3.1.86
   (R)-3-Hydroxybutanoyl-[acyl-carrier protein] + NADP <=> Acetoacetyl-ACP + NADPH  (cytosol)
   Genes: fva:FV113G1_21600 or dwd:DSCW_59070

15. 3-oxo-dodecanoyl-[acyl-carrier protein] synthase, EC 2.3.1.179, 2.3.1.180, 2.3.1.41
   Decanoyl-ACP + Malonyl-acyl-carrierprotein- <=> CO2 + 3-oxododecanoyl-acp + ACP  (cytosol)
   Genes: fva:FV113G1_30280

16. 3-Oxo-Dodecanoyl-[Acyl-Carrier Protein] Reductase, EC 1.1.1.100, 2.3.1.85, 2.3.1.86
   D-3-Hydroxydodecanoyl-[acp] + NADP <=> 3-oxododecanoyl-acp + NADPH  (cytosol)
   Genes: fva:FV113G1_21600 or dwd:DSCW_59070

17. 3-Oxoacyl-[Acyl-Carrier-Protein] Synthase Homolog, EC 2.3.1.-, 2.3.1.179, 2.3.1.41
   hexadecanoyl-acp + H+ + Malonyl-acyl-carrierprotein- <=> 3-Oxostearoyl-[acp] + CO2 + ACP  (cytosol)
   Genes: fva:FV113G1_30280

18. Acyl-Coenzyme A Ligase, EC 6.2.1.3
   Palmitate + ATP + CoA => Palmitoyl-CoA + PPi + AMP + H+  (cytosol)
   Genes: fva:FV113G1_24640 or fva:FV113G1_24620

19. 2enoyl-acp reductase (c4:0), EC 1.3.1.9, 2.3.1.86
   NAD + Butyryl-ACP <=> But-2-enoyl-[acyl-carrier protein] + NADH + 2 H+  (cytosol)
   Genes: fva:FV113G1_26770

20. Crotonoyl-[Acyl-Carrier-Protein] Hydratase, EC 4.2.1.58
   (R)-3-Hydroxybutanoyl-[acyl-carrier protein] <=> H2O + But-2-enoyl-[acyl-carrier protein]  (cytosol)
   Genes: fva:FV113G1_08140

21. C-acyltransferase(decarboxylating, oxoacyl- and enoyl-reducing), EC 1.3.1.9, 2.3.1.86
   NAD + Myristoyl-ACP <=> (2E)-Tetradecenoyl-[acp] + NADH + 2 H+  (cytosol)
   Genes: fva:FV113G1_26770

22. Fatty-Acid Synthase, EC 2.3.1.85, 2.3.1.86, 4.2.1.59
   HMA <=> H2O + (2E)-Tetradecenoyl-[acp]  (cytosol)
   Genes: fva:FV113G1_08140

23. Trans Dodec-2-Enoyl-[Acp] Reductase, EC 1.3.1.9, 2.3.1.86
   NAD + Dodecanoyl-ACP <=> (2E)-Dodecenoyl-[acp] + NADH + 2 H+  (cytosol)
   Genes: fva:FV113G1_26770

24. Fatty-Acid Synthase, EC 2.3.1.85, 2.3.1.86, 4.2.1.58
   D-3-Hydroxydodecanoyl-[acp] <=> H2O + (2E)-Dodecenoyl-[acp]  (cytosol)
   Genes: fva:FV113G1_08140

25. 2enoyl-acp reductase (c16:0), EC 1.3.1.9, 2.3.1.86
   NAD + hexadecanoyl-acp <=> (2E)-Hexadecenoyl-[acp] + NADH + H+  (cytosol)
   Genes: fva:FV113G1_26770

26. Fatty-Acid Synthase, EC 2.3.1.85, 2.3.1.86, 4.2.1.61
   2 H+ + R-3-hydroxypalmitoyl-acyl-carrierprotein- <=> H2O + (2E)-Hexadecenoyl-[acp]  (cytosol)
   Genes: fva:FV113G1_08140

27. Trans Oct-2-Enoyl-[Acp] Reductase, EC 1.3.1.9, 2.3.1.86
   NAD + Octanoyl-ACP <=> (2E)-Octenoyl-[acp] + NADH + H+  (cytosol)
   Genes: fva:FV113G1_26770

28. Fatty-Acid Synthase, EC 2.3.1.85, 2.3.1.86, 4.2.1.58
   (R)-3-Hydroxyoctanoyl-[acyl-carrier protein] <=> H2O + (2E)-Octenoyl-[acp]  (cytosol)
   Genes: fva:FV113G1_08140

29. 2enoyl-acp reductase (c10:0), EC 1.3.1.9, 2.3.1.86
   NAD + Decanoyl-ACP <=> (2E)-Decenoyl-[acp] + NADH + 2 H+  (cytosol)
   Genes: fva:FV113G1_26770

30. Fatty-Acid Synthase, EC 2.3.1.85, 2.3.1.86, 4.2.1.58
   (R)-3-Hydroxydecanoyl-[acyl-carrier protein] <=> H2O + H+ + (2E)-Decenoyl-[acp]  (cytosol)
   Genes: fva:FV113G1_08140

31. Trans Hex-2-Enoyl-[Acp]-Reductase, EC 1.3.1.9, 2.3.1.86
   NAD + Hexanoyl-ACP <=> (2E)-Hexenoyl-[acp] + NADH + H+  (cytosol)
   Genes: fva:FV113G1_26770

32. Fatty-Acid Synthase, EC 2.3.1.85, 2.3.1.86, 4.2.1.58
   D-3-Hydroxyhexanoyl-[acp] <=> H2O + (2E)-Hexenoyl-[acp]  (cytosol)
   Genes: fva:FV113G1_08140

33. [Acyl-Carrier-Protein] Acetyltransferase
   CoA + H+ + hexadecanoyl-acp => Palmitoyl-CoA + ACP  (cytosol)